Bifidobacterium shunt in an organism or community that the file does not name
Subsystem of Cecum.out.p_ctg.gfa.seq.fa.len.linear.fa.bin.762 (ParkinsonLab/ChickenGIT_modeling), a genome-scale metabolic model of an organism or community that the file does not name. It holds 21 reactions and 11 genes.

- ATP + Acetate ⇌ ADP + Acetylphosphate in the cytosol. ATP:acetate phosphotransferase (EC 2.7.2.1), encoded by sequence_2_724194_725384 or sequence_2_725713_726882 or sequence_2_727138_728304.
- 2-Phospho-D-glycerate ⇌ H2O + Phosphoenolpyruvate in the cytosol. 2-phospho-D-glycerate hydro-lyase (phosphoenolpyruvate-forming) (EC 4.2.1.11), encoded by sequence_1_787367_788476.
- H+ + ADP + Phosphoenolpyruvate → ATP + Pyruvate in the cytosol. ATP:pyruvate 2-O-phosphotransferase (EC 2.7.1.40), encoded by sequence_1_796654_798018.
- NAD + L-Lactate ⇌ H+ + Pyruvate + NADH in the cytosol. (S)-Lactate:NAD+ oxidoreductase (EC 1.1.1.27), encoded by sequence_2_150147_151076.
- H+ + Phosphoenolpyruvate + GDP → Pyruvate + GTP in the cytosol. GTP:pyruvate 2-O-phosphotransferase (EC 2.7.1.40), encoded by sequence_1_796654_798018.
- H+ + Phosphoenolpyruvate + CDP → Pyruvate + CTP in the cytosol. CTP:pyruvate 2-O-phosphotransferase (EC 2.7.1.40), encoded by sequence_1_796654_798018.
- H+ + UDP + Phosphoenolpyruvate → Pyruvate + UTP in the cytosol. UTP:pyruvate 2-O-phosphotransferase (EC 2.7.1.40), encoded by sequence_1_796654_798018.
- H+ + Phosphoenolpyruvate + IDP → Pyruvate + ITP in the cytosol. ITP:pyruvate 2-O-phosphotransferase (EC 2.7.1.40), encoded by sequence_1_796654_798018.
- H+ + Phosphoenolpyruvate + dADP → Pyruvate + dATP in the cytosol. dATP:pyruvate 2-O-phosphotransferase (EC 2.7.1.40), encoded by sequence_1_796654_798018.
- H+ + Phosphoenolpyruvate + dGDP → Pyruvate + dGTP in the cytosol. dGTP:pyruvate 2-O-phosphotransferase (EC 2.7.1.40), encoded by sequence_1_796654_798018.
- H+ + Phosphoenolpyruvate + NDP → Pyruvate + NTP in the cytosol. NTP:pyruvate O2-phosphotransferase (EC 2.7.1.40), encoded by sequence_1_796654_798018.
- D-glucose-6-phosphate ⇌ D-fructose-6-phosphate in the cytosol. D-glucose-6-phosphate aldose-ketose-isomerase (EC 5.3.1.9), encoded by sequence_2_730344_731642.
- Glyceraldehyde3-phosphate + Sedoheptulose7-phosphate ⇌ D-fructose-6-phosphate + D-Erythrose4-phosphate in the cytosol. sedoheptulose-7-phosphate:D-glyceraldehyde-3-phosphate glyceronetransferase (EC 2.2.1.2), encoded by sequence_1_77595_78236.
- beta-D-Glucose 6-phosphate ⇌ D-fructose-6-phosphate in the cytosol. beta-D-Glucose 6-phosphate ketol-isomerase (EC 5.3.1.9), encoded by sequence_2_730344_731642.
- Phosphate + NAD + Glyceraldehyde3-phosphate ⇌ H+ + NADH + 1,3-Bisphospho-D-glycerate in the cytosol. D-Glyceraldehyde-3-phosphate:NAD+ oxidoreductase(phosphorylating) (EC 1.2.1.12), encoded by sequence_1_734064_735074.
- ATP + 3-Phosphoglycerate ⇌ ADP + 1,3-Bisphospho-D-glycerate in the cytosol. ATP:3-phospho-D-glycerate 1-phosphotransferase (EC 2.7.2.3), encoded by sequence_1_735224_736405.
- 2-Phospho-D-glycerate ⇌ 3-Phosphoglycerate in the cytosol. 2-Phospho-D-glycerate 2,3-phosphomutase (EC 5.4.2.12), encoded by sequence_1_737284_738810.
- D-glucose-6-phosphate ⇌ beta-D-Glucose 6-phosphate in the cytosol. alpha-D-Glucose 6-phosphate ketol-isomerase (EC 5.3.1.9), encoded by sequence_2_730344_731642.
- NAD + 3-Mercaptolactate ⇌ H+ + NADH + Mercaptopyruvate in the cytosol. 3-Mercaptolactate:NAD+ oxidoreductase (EC 1.1.1.27), encoded by sequence_2_150147_151076.
- 3-Phospho-D-erythronate ⇌ H2O + Phosphoenol-4-deoxy-3-tetrulosonate in the cytosol. 3-Phospho-D-erythronate hydro-lyase (EC 4.2.1.11), encoded by sequence_1_787367_788476.
- 6-O-phosphonato-alpha-D-glucopyranose ⇌ 6-O-phosphonato-beta-D-fructofuranose in the cytosol. alpha-D-Glucose 6-phosphate ketol-isomerase (EC 5.3.1.9), encoded by sequence_2_730344_731642.